Mus musculus (SchroederLabWSU/ecMMU1868-TPS): Nucleotide interconversion (part 4 of 4)
Organism: Mus musculus
488 reactions and 114 genes.

- Adenosine Diphosphate [nucleus] + Deoxyadenosine Triphosphate [nucleus] + 0.00217906 prot_B0LAA8 [cytoplasm] + 0.00187743 prot_Q5NC80 [cytoplasm] => Adenosine Triphosphate [nucleus] + Deoxyadenosine Diphosphate [nucleus]. Nucleoside-diphosphate kinase (ATP:dADP), nuclear (reversible) (EC 2.7.4.6), encoded by Nme1 and Nme2.
- Adenosine Triphosphate [nucleus] + Deoxyadenosine Diphosphate [nucleus] + 0.00217906 prot_B0LAA8 [cytoplasm] + 0.00187743 prot_Q5NC80 [cytoplasm] => Adenosine Diphosphate [nucleus] + Deoxyadenosine Triphosphate [nucleus]. Nucleoside-diphosphate kinase (ATP:dADP), nuclear (EC 2.7.4.6), encoded by Nme1 and Nme2.
- Deoxyadenosine Triphosphate [nucleus] + 0.0442202 prot_D6RIL5 [cytoplasm] + Uridine-5'-Monophosphate [nucleus] => Deoxyadenosine Diphosphate [nucleus] + Uridine Diphosphate [nucleus]. UMP kinase (dATP),nuclear, encoded by Cmpk1.
- Deoxyadenosine Diphosphate [nucleus] + 0.0393604 prot_D6RIL5 [cytoplasm] + Uridine Diphosphate [nucleus] => Deoxyadenosine Triphosphate [nucleus] + Uridine-5'-Monophosphate [nucleus]. UMP kinase (dATP),nuclear (reversible), encoded by Cmpk1.
- Cytidine-5'-Triphosphate [nucleus] + 0.0297953 prot_D6RIL5 [cytoplasm] + Uridine-5'-Monophosphate [nucleus] => Cytidine-5'-DIphosphate [nucleus] + Uridine Diphosphate [nucleus]. UMP kinase (CTP),nuclear, encoded by Cmpk1.
- Adenosine Triphosphate [nucleus] + Cytidine-5'-DIphosphate [nucleus] + 0.00217906 prot_B0LAA8 [cytoplasm] + 0.00187743 prot_Q5NC80 [cytoplasm] => Adenosine Diphosphate [nucleus] + Cytidine-5'-Triphosphate [nucleus]. Nucleoside-diphosphate kinase (ATP:CDP),nuclear (EC 2.7.4.6), encoded by Nme2 and Nme1.
- Adenosine Diphosphate [nucleus] + Cytidine-5'-Triphosphate [nucleus] + 0.00217906 prot_B0LAA8 [cytoplasm] + 0.00187743 prot_Q5NC80 [cytoplasm] => Adenosine Triphosphate [nucleus] + Cytidine-5'-DIphosphate [nucleus]. Nucleoside-diphosphate kinase (ATP:CDP),nuclear (reversible) (EC 2.7.4.6), encoded by Nme2 and Nme1.
- Adenosine Triphosphate [nucleus] + Cytidine-5'-DIphosphate [nucleus] + 0.00217906 prot_B0LAA8 [cytoplasm] + 0.00187743 prot_Q5NC80 [cytoplasm] => Adenosine Diphosphate [nucleus] + Cytidine-5'-Triphosphate [nucleus]. Nucleoside-diphosphate kinase (ATP:CDP),nuclear (EC 2.7.4.6), encoded by Nme1 and Nme2.
- Adenosine Diphosphate [nucleus] + Cytidine-5'-Triphosphate [nucleus] + 0.00217906 prot_B0LAA8 [cytoplasm] + 0.00187743 prot_Q5NC80 [cytoplasm] => Adenosine Triphosphate [nucleus] + Cytidine-5'-DIphosphate [nucleus]. Nucleoside-diphosphate kinase (ATP:CDP),nuclear (reversible) (EC 2.7.4.6), encoded by Nme1 and Nme2.
- Cytidine-5'-DIphosphate [nucleus] + 0.0250332 prot_D6RIL5 [cytoplasm] + Uridine Diphosphate [nucleus] => Cytidine-5'-Triphosphate [nucleus] + Uridine-5'-Monophosphate [nucleus]. UMP kinase (CTP),nuclear (reversible), encoded by Cmpk1.
- 0.0442202 prot_D6RIL5 [cytoplasm] + Uridine-5'-Monophosphate [nucleus] + Uridine-5'-TrIphosphate [nucleus] => 2 Uridine Diphosphate [nucleus]. UMP kinase (UTP),nuclear, encoded by Cmpk1.
- Deoxycytidine-5'-Diphosphate [nucleus] + 0.0393604 prot_D6RIL5 [cytoplasm] + Uridine Diphosphate [nucleus] => Deoxycytidylic Acid [nucleus] + Uridine-5'-TrIphosphate [nucleus]. Cytidylate kinase (dCMP,CTP),nuclear (reversible), encoded by Cmpk1.
- Deoxycytidylic Acid [nucleus] + 0.031905 prot_D6RIL5 [cytoplasm] + Uridine-5'-TrIphosphate [nucleus] => Deoxycytidine-5'-Diphosphate [nucleus] + Uridine Diphosphate [nucleus]. Cytidylate kinase (dCMP,CTP),nuclear, encoded by Cmpk1.
- Adenosine Diphosphate [nucleus] + Deoxycytidine-5'-Diphosphate [nucleus] + 0.196918 prot_D6RIL5 [cytoplasm] => Adenosine Triphosphate [nucleus] + Deoxycytidylic Acid [nucleus]. Cytidylate kinase (dCMP),nuclear (reversible) (EC 2.7.4.13, 2.7.4.14, 2.7.4.25), encoded by Cmpk1.
- Adenosine Triphosphate [nucleus] + Deoxycytidylic Acid [nucleus] + 0.031905 prot_D6RIL5 [cytoplasm] => Adenosine Diphosphate [nucleus] + Deoxycytidine-5'-Diphosphate [nucleus]. Cytidylate kinase (dCMP),nuclear (EC 2.7.4.13, 2.7.4.14, 2.7.4.25), encoded by Cmpk1.
- Deoxycytidine-5'-Diphosphate [nucleus] + Guanosine-5'-Diphosphate [nucleus] + 0.086775 prot_D6RIL5 [cytoplasm] => Deoxycytidylic Acid [nucleus] + Guanosine-5'-Triphosphate [nucleus]. Cytidylate kinase (dCMP,GTP),nuclear (reversible), encoded by Cmpk1.
- Deoxycytidylic Acid [nucleus] + Guanosine-5'-Triphosphate [nucleus] + 0.031905 prot_D6RIL5 [cytoplasm] => Deoxycytidine-5'-Diphosphate [nucleus] + Guanosine-5'-Diphosphate [nucleus]. Cytidylate kinase (dCMP,GTP),nuclear, encoded by Cmpk1.
- Adenosine Triphosphate [nucleus] + Deoxycytidine-5'-Diphosphate [nucleus] + 0.00217906 prot_B0LAA8 [cytoplasm] + 0.00187743 prot_Q5NC80 [cytoplasm] => Adenosine Diphosphate [nucleus] + Deoxycytidine-5'-Triphosphate [nucleus]. Nucleoside-diphosphate kinase (ATP:dCDP), nuclear (EC 2.7.4.6), encoded by Nme2 and Nme1.
- Adenosine Diphosphate [nucleus] + Deoxycytidine-5'-Triphosphate [nucleus] + 0.00217906 prot_B0LAA8 [cytoplasm] + 0.00187743 prot_Q5NC80 [cytoplasm] => Adenosine Triphosphate [nucleus] + Deoxycytidine-5'-Diphosphate [nucleus]. Nucleoside-diphosphate kinase (ATP:dCDP), nuclear (reversible) (EC 2.7.4.6), encoded by Nme2 and Nme1.
- Adenosine Triphosphate [nucleus] + Deoxycytidine-5'-Diphosphate [nucleus] + 0.00217906 prot_B0LAA8 [cytoplasm] + 0.00187743 prot_Q5NC80 [cytoplasm] => Adenosine Diphosphate [nucleus] + Deoxycytidine-5'-Triphosphate [nucleus]. Nucleoside-diphosphate kinase (ATP:dCDP), nuclear (EC 2.7.4.6), encoded by Nme1 and Nme2.
- Adenosine Diphosphate [nucleus] + Deoxycytidine-5'-Triphosphate [nucleus] + 0.00217906 prot_B0LAA8 [cytoplasm] + 0.00187743 prot_Q5NC80 [cytoplasm] => Adenosine Triphosphate [nucleus] + Deoxycytidine-5'-Diphosphate [nucleus]. Nucleoside-diphosphate kinase (ATP:dCDP), nuclear (reversible) (EC 2.7.4.6), encoded by Nme1 and Nme2.
- Deoxycytidine-5'-Diphosphate [nucleus] + 0.0393604 prot_D6RIL5 [cytoplasm] + Uridine Diphosphate [nucleus] => Deoxycytidine-5'-Triphosphate [nucleus] + Uridine-5'-Monophosphate [nucleus]. UMP kinase (dCTP),nuclear (reversible), encoded by Cmpk1.
- Deoxycytidine-5'-Triphosphate [nucleus] + 0.0442202 prot_D6RIL5 [cytoplasm] + Uridine-5'-Monophosphate [nucleus] => Deoxycytidine-5'-Diphosphate [nucleus] + Uridine Diphosphate [nucleus]. UMP kinase (dCTP),nuclear, encoded by Cmpk1.
- Deoxycytidylic Acid [nucleus] + Proton [nucleus] + 0.000107517 prot_Q80US6 [cytoplasm] + Uridine Diphosphate [nucleus] => Deoxycytidine [nucleus] + Uridine-5'-TrIphosphate [nucleus]. Deoxycytidine kinase, nuclear (UTP) (reversible) (EC 2.7.1.74), encoded by Dck.
- Adenosine Triphosphate [nucleus] + Deoxycytidine [nucleus] + 0.000107517 prot_Q80US6 [cytoplasm] => Adenosine Diphosphate [nucleus] + Deoxycytidylic Acid [nucleus] + Proton [nucleus]. Deoxycytidine kinase, nuclear (ATP) (EC 2.7.1.145, 2.7.1.213, 2.7.1.74), encoded by Dck.
- Adenosine Diphosphate [nucleus] + Deoxycytidylic Acid [nucleus] + Proton [nucleus] + 0.000107517 prot_Q80US6 [cytoplasm] => Adenosine Triphosphate [nucleus] + Deoxycytidine [nucleus]. Deoxycytidine kinase, nuclear (ATP) (reversible) (EC 2.7.1.145, 2.7.1.213, 2.7.1.74), encoded by Dck.
- Deoxycytidine [nucleus] + 0.000107517 prot_Q80US6 [cytoplasm] + Uridine-5'-TrIphosphate [nucleus] => Deoxycytidylic Acid [nucleus] + Proton [nucleus] + Uridine Diphosphate [nucleus]. Deoxycytidine kinase, nuclear (UTP) (EC 2.7.1.74), encoded by Dck.
- Adenosine Triphosphate [nucleus] + 0.00217906 prot_B0LAA8 [cytoplasm] + 0.00187743 prot_Q5NC80 [cytoplasm] + Uridine Diphosphate [nucleus] => Adenosine Diphosphate [nucleus] + Uridine-5'-TrIphosphate [nucleus]. Nucleoside-diphosphate kinase (ATP:UDP), nuclear (EC 2.7.4.6), encoded by Nme2 and Nme1.
- Adenosine Diphosphate [nucleus] + 0.00217906 prot_B0LAA8 [cytoplasm] + 0.00187743 prot_Q5NC80 [cytoplasm] + Uridine-5'-TrIphosphate [nucleus] => Adenosine Triphosphate [nucleus] + Uridine Diphosphate [nucleus]. Nucleoside-diphosphate kinase (ATP:UDP), nuclear (reversible) (EC 2.7.4.6), encoded by Nme2 and Nme1.
- Adenosine Triphosphate [nucleus] + 0.00217906 prot_B0LAA8 [cytoplasm] + 0.00187743 prot_Q5NC80 [cytoplasm] + Uridine Diphosphate [nucleus] => Adenosine Diphosphate [nucleus] + Uridine-5'-TrIphosphate [nucleus]. Nucleoside-diphosphate kinase (ATP:UDP), nuclear (EC 2.7.4.6), encoded by Nme1 and Nme2.
- Adenosine Diphosphate [nucleus] + 0.00217906 prot_B0LAA8 [cytoplasm] + 0.00187743 prot_Q5NC80 [cytoplasm] + Uridine-5'-TrIphosphate [nucleus] => Adenosine Triphosphate [nucleus] + Uridine Diphosphate [nucleus]. Nucleoside-diphosphate kinase (ATP:UDP), nuclear (reversible) (EC 2.7.4.6), encoded by Nme1 and Nme2.
- 0.0393604 prot_D6RIL5 [cytoplasm] + 2 Uridine Diphosphate [nucleus] => Uridine-5'-Monophosphate [nucleus] + Uridine-5'-TrIphosphate [nucleus]. UMP kinase (UTP),nuclear (reversible), encoded by Cmpk1.
- Guanosine-5'-Triphosphate [nucleus] + 0.0442202 prot_D6RIL5 [cytoplasm] + Uridine-5'-Monophosphate [nucleus] => Guanosine-5'-Diphosphate [nucleus] + Uridine Diphosphate [nucleus]. UMP kinase (GTP),nuclear, encoded by Cmpk1.
- Adenosine Triphosphate [nucleus] + Guanosine-5'-Diphosphate [nucleus] + 0.00217906 prot_B0LAA8 [cytoplasm] + 0.00187743 prot_Q5NC80 [cytoplasm] => Adenosine Diphosphate [nucleus] + Guanosine-5'-Triphosphate [nucleus]. Nucleoside-diphosphate kinase (ATP:GDP), nuclear (EC 2.7.4.6), encoded by Nme2 and Nme1.
- Adenosine Diphosphate [nucleus] + Guanosine-5'-Triphosphate [nucleus] + 0.00217906 prot_B0LAA8 [cytoplasm] + 0.00187743 prot_Q5NC80 [cytoplasm] => Adenosine Triphosphate [nucleus] + Guanosine-5'-Diphosphate [nucleus]. Nucleoside-diphosphate kinase (ATP:GDP), nuclear (reversible) (EC 2.7.4.6), encoded by Nme2 and Nme1.
- Adenosine Triphosphate [nucleus] + Guanosine-5'-Diphosphate [nucleus] + 0.00217906 prot_B0LAA8 [cytoplasm] + 0.00187743 prot_Q5NC80 [cytoplasm] => Adenosine Diphosphate [nucleus] + Guanosine-5'-Triphosphate [nucleus]. Nucleoside-diphosphate kinase (ATP:GDP), nuclear (EC 2.7.4.6), encoded by Nme1 and Nme2.
- Adenosine Diphosphate [nucleus] + Guanosine-5'-Triphosphate [nucleus] + 0.00217906 prot_B0LAA8 [cytoplasm] + 0.00187743 prot_Q5NC80 [cytoplasm] => Adenosine Triphosphate [nucleus] + Guanosine-5'-Diphosphate [nucleus]. Nucleoside-diphosphate kinase (ATP:GDP), nuclear (reversible) (EC 2.7.4.6), encoded by Nme1 and Nme2.
- Guanosine-5'-Diphosphate [nucleus] + 0.0393604 prot_D6RIL5 [cytoplasm] + Uridine Diphosphate [nucleus] => Guanosine-5'-Triphosphate [nucleus] + Uridine-5'-Monophosphate [nucleus]. UMP kinase (GTP),nuclear (reversible), encoded by Cmpk1.
- Deoxyguanosine-5'-Triphosphate [nucleus] + 0.0442202 prot_D6RIL5 [cytoplasm] + Uridine-5'-Monophosphate [nucleus] => Deoxyguanosine-5'-Diphosphate [nucleus] + Uridine Diphosphate [nucleus]. UMP kinase (dGTP),nuclear, encoded by Cmpk1.
- Adenosine Triphosphate [nucleus] + Deoxyguanosine-5'-Diphosphate [nucleus] + 0.00217906 prot_B0LAA8 [cytoplasm] + 0.00187743 prot_Q5NC80 [cytoplasm] => Adenosine Diphosphate [nucleus] + Deoxyguanosine-5'-Triphosphate [nucleus]. Nucleoside-diphosphate kinase (ATP:dGDP), nuclear (EC 2.7.4.6), encoded by Nme2 and Nme1.
- Adenosine Diphosphate [nucleus] + Deoxyguanosine-5'-Triphosphate [nucleus] + 0.00217906 prot_B0LAA8 [cytoplasm] + 0.00187743 prot_Q5NC80 [cytoplasm] => Adenosine Triphosphate [nucleus] + Deoxyguanosine-5'-Diphosphate [nucleus]. Nucleoside-diphosphate kinase (ATP:dGDP), nuclear (reversible) (EC 2.7.4.6), encoded by Nme2 and Nme1.
- Adenosine Triphosphate [nucleus] + Deoxyguanosine-5'-Diphosphate [nucleus] + 0.00217906 prot_B0LAA8 [cytoplasm] + 0.00187743 prot_Q5NC80 [cytoplasm] => Adenosine Diphosphate [nucleus] + Deoxyguanosine-5'-Triphosphate [nucleus]. Nucleoside-diphosphate kinase (ATP:dGDP), nuclear (EC 2.7.4.6), encoded by Nme1 and Nme2.
- Adenosine Diphosphate [nucleus] + Deoxyguanosine-5'-Triphosphate [nucleus] + 0.00217906 prot_B0LAA8 [cytoplasm] + 0.00187743 prot_Q5NC80 [cytoplasm] => Adenosine Triphosphate [nucleus] + Deoxyguanosine-5'-Diphosphate [nucleus]. Nucleoside-diphosphate kinase (ATP:dGDP), nuclear (reversible) (EC 2.7.4.6), encoded by Nme1 and Nme2.
- Deoxyguanosine-5'-Diphosphate [nucleus] + 0.0393604 prot_D6RIL5 [cytoplasm] + Uridine Diphosphate [nucleus] => Deoxyguanosine-5'-Triphosphate [nucleus] + Uridine-5'-Monophosphate [nucleus]. UMP kinase (dGTP),nuclear (reversible), encoded by Cmpk1.
- Adenosine Triphosphate [nucleus] + 0.0442202 prot_D6RIL5 [cytoplasm] + Uridine-5'-Monophosphate [nucleus] => Adenosine Diphosphate [nucleus] + Uridine Diphosphate [nucleus]. UMP kinase  nuclear (EC 2.7.4.14, 2.7.4.22, 2.7.4.4), encoded by Cmpk1.
- Adenosine Diphosphate [nucleus] + 0.0393604 prot_D6RIL5 [cytoplasm] + Uridine Diphosphate [nucleus] => Adenosine Triphosphate [nucleus] + Uridine-5'-Monophosphate [nucleus]. UMP kinase  nuclear (reversible) (EC 2.7.4.14, 2.7.4.22, 2.7.4.4), encoded by Cmpk1.
- Deoxycytidine [nucleus] + Water [nucleus] + Proton [nucleus] + 4.1859 prot_E0CXQ9 [cytoplasm] => Deoxyuridine [nucleus] + Ammonium [nucleus]. Deoxycytidine deaminase, nuclear (EC 3.5.4.5), encoded by Aicda.
- Adenosine Triphosphate [mitochondrion] + Deoxycytidine [mitochondrion] + 0.912804 prot_standard [cytoplasm] => Adenosine Diphosphate [mitochondrion] + Deoxycytidylic Acid [mitochondrion] + Proton [mitochondrion]. Deoxycytidine kinase, mitochondrial (ATP) (EC 2.7.1.145, 2.7.1.213, 2.7.1.74), no gene assigned.
- Adenosine Diphosphate [mitochondrion] + Deoxycytidylic Acid [mitochondrion] + Proton [mitochondrion] + 0.912804 prot_standard [cytoplasm] => Adenosine Triphosphate [mitochondrion] + Deoxycytidine [mitochondrion]. Deoxycytidine kinase, mitochondrial (ATP) (reversible) (EC 2.7.1.145, 2.7.1.213, 2.7.1.74), no gene assigned.
- Adenosine Triphosphate + Deoxyuridine + 1.47841 prot_A0A1S6GWJ3 => Adenosine Diphosphate + Deoxyuridine-5'-Monophosphate + Proton in the cytoplasm. Deoxyuridine kinase (ATP:Deoxyuridine) (EC 2.7.1.145, 2.7.1.21), encoded by Tk1.
- Adenosine Triphosphate + Deoxyuridine + 0.0447505 prot_A0A1D5RLH9 => Adenosine Diphosphate + Deoxyuridine-5'-Monophosphate + Proton in the cytoplasm. Deoxyuridine kinase (ATP:Deoxyuridine) (EC 2.7.1.145, 2.7.1.21), encoded by Tk2.
- Adenosine Triphosphate [mitochondrion] + Deoxyuridine [mitochondrion] + 0.0447505 prot_A0A1D5RLH9 [cytoplasm] => Adenosine Diphosphate [mitochondrion] + Deoxyuridine-5'-Monophosphate [mitochondrion] + Proton [mitochondrion]. Deoxyuridine kinase (ATP:Deoxyuridine), mitochondrial (EC 2.7.1.145, 2.7.1.21), encoded by Tk2.
- Deoxyuridine-5'-Monophosphate [mitochondrion] + Water [mitochondrion] + 5.92639 prot_Q8VCE6 [cytoplasm] => Deoxyuridine [mitochondrion] + Orthophosphate [mitochondrion]. 5'-nucleotidase (dUMP),mitochondrial (EC 3.1.3.5, 3.1.3.89), encoded by Nt5m.
- Adenosine Triphosphate [mitochondrion] + Deoxyuridine-5'-Monophosphate [mitochondrion] + 0.267836 prot_Q6GRA7 [cytoplasm] => Adenosine Diphosphate [mitochondrion] + Deoxyuridine-5'-Diphosphate [mitochondrion]. Uridylate kinase (dUMP), mitochondrial (EC 2.7.4.13, 2.7.4.4, 2.7.4.9), encoded by Dtymk.
- Adenosine Triphosphate [mitochondrion] + Deoxyuridine-5'-Diphosphate [mitochondrion] + 0.00245364 prot_A0A494B9P5 [cytoplasm] => Adenosine Diphosphate [mitochondrion] + Deoxyuridine-5'-Triphosphate [mitochondrion]. ATP:dUDP phosphotransferase, mitochondria (EC 2.7.4.6), encoded by Nme4.
- Deoxyuridine-5'-Triphosphate [mitochondrion] + Water [mitochondrion] + 0.526627 prot_Q9CQ43 [cytoplasm] => Deoxyuridine-5'-Monophosphate [mitochondrion] + Proton [mitochondrion] + Diphosphate [mitochondrion]. DUTP diphosphatase (EC 3.6.1.-, 3.6.1.23, 3.6.1.9), encoded by Dut.
- Deoxyuridine-5'-Triphosphate [mitochondrion] + Water [mitochondrion] + 0.0135468 prot_Q60I30 [cytoplasm] => Deoxyuridine-5'-Monophosphate [mitochondrion] + Proton [mitochondrion] + Diphosphate [mitochondrion]. DUTP diphosphatase (EC 3.6.1.-, 3.6.1.23, 3.6.1.9), encoded by Itpa.
- Adenosine Diphosphate [mitochondrion] + Deoxyuridine-5'-Triphosphate [mitochondrion] + 0.00245364 prot_A0A494B9P5 [cytoplasm] => Adenosine Triphosphate [mitochondrion] + Deoxyuridine-5'-Diphosphate [mitochondrion]. ATP:dUDP phosphotransferase, mitochondria (reversible) (EC 2.7.4.6), encoded by Nme4.
- Adenosine Triphosphate [mitochondrion] + Deoxyuridine-5'-Diphosphate [mitochondrion] + 42.1379 prot_A0A0G2JDJ4 [cytoplasm] => Adenosine Diphosphate [mitochondrion] + Deoxyuridine-5'-Triphosphate [mitochondrion]. ATP:dUDP phosphotransferase, mitochondria (EC 2.7.4.6), encoded by Nme6.
- Adenosine Diphosphate [mitochondrion] + Deoxyuridine-5'-Triphosphate [mitochondrion] + 53.8596 prot_A0A0G2JDJ4 [cytoplasm] => Adenosine Triphosphate [mitochondrion] + Deoxyuridine-5'-Diphosphate [mitochondrion]. ATP:dUDP phosphotransferase, mitochondria (reversible) (EC 2.7.4.6), encoded by Nme6.
- Adenosine Diphosphate [mitochondrion] + Deoxyuridine-5'-Diphosphate [mitochondrion] + 6213.19 prot_Q6GRA7 [cytoplasm] => Adenosine Triphosphate [mitochondrion] + Deoxyuridine-5'-Monophosphate [mitochondrion]. Uridylate kinase (dUMP), mitochondrial (reversible) (EC 2.7.4.13, 2.7.4.4, 2.7.4.9), encoded by Dtymk.
- Deoxyuridine + Orthophosphate + 0.199013 prot_Q9D8C9 => 2-Deoxy-D-Ribose 1-Phosphate + Uracil in the cytoplasm. Deoxyuridine phosphorylase (EC 2.4.2.1, 2.4.2.2, 2.4.2.3, 2.4.2.4), encoded by Pnp2.
- 2-Deoxy-D-Ribose 1-Phosphate + 0.199013 prot_Q9D8C9 + Uracil => Deoxyuridine + Orthophosphate in the cytoplasm. Deoxyuridine phosphorylase (reversible) (EC 2.4.2.1, 2.4.2.2, 2.4.2.3, 2.4.2.4), encoded by Pnp2.
- Deoxyuridine + Orthophosphate + 0.189553 prot_P23492 => 2-Deoxy-D-Ribose 1-Phosphate + Uracil in the cytoplasm. Deoxyuridine phosphorylase (EC 2.4.2.1, 2.4.2.2, 2.4.2.3, 2.4.2.4), encoded by Pnp.
- 2-Deoxy-D-Ribose 1-Phosphate + 0.189553 prot_P23492 + Uracil => Deoxyuridine + Orthophosphate in the cytoplasm. Deoxyuridine phosphorylase (reversible) (EC 2.4.2.1, 2.4.2.2, 2.4.2.3, 2.4.2.4), encoded by Pnp.
- Deoxyuridine + Orthophosphate + 0.0260425 prot_A0A2R8VHC9 => 2-Deoxy-D-Ribose 1-Phosphate + Uracil in the cytoplasm. Deoxyuridine phosphorylase (EC 2.4.2.1, 2.4.2.2, 2.4.2.3, 2.4.2.4), encoded by Upp2.
- 2-Deoxy-D-Ribose 1-Phosphate + 0.0260425 prot_A0A2R8VHC9 + Uracil => Deoxyuridine + Orthophosphate in the cytoplasm. Deoxyuridine phosphorylase (reversible) (EC 2.4.2.1, 2.4.2.2, 2.4.2.3, 2.4.2.4), encoded by Upp2.
- Deoxyuridine-5'-Triphosphate [nucleus] + Water [nucleus] + 0.526627 prot_Q9CQ43 [cytoplasm] => Deoxyuridine-5'-Monophosphate [nucleus] + Proton [nucleus] + Diphosphate [nucleus]. DUTP diphosphatase, nuclear (EC 3.6.1.-, 3.6.1.23, 3.6.1.9), encoded by Dut.
- Adenosine Triphosphate + Deoxyinosine-5'-Diphosphate + 0.00250986 prot_Q9CWA5 => Adenosine Diphosphate + Deoxyinosine-5'-Triphosphate in the cytoplasm. Nucleoside-diphosphate kinase (ATP dIDP) (EC 2.7.4.6), encoded by Nme3.
- Adenosine Diphosphate + Deoxyinosine-5'-Triphosphate + 0.00250986 prot_Q9CWA5 => Adenosine Triphosphate + Deoxyinosine-5'-Diphosphate in the cytoplasm. Nucleoside-diphosphate kinase (ATP dIDP) (reversible) (EC 2.7.4.6), encoded by Nme3.
- Adenosine Triphosphate + Deoxyinosine-5'-Diphosphate + 0.00217906 prot_B0LAA8 + 0.00187743 prot_Q5NC80 => Adenosine Diphosphate + Deoxyinosine-5'-Triphosphate in the cytoplasm. Nucleoside-diphosphate kinase (ATP dIDP) (EC 2.7.4.6), encoded by Nme2 and Nme1.
- Adenosine Diphosphate + Deoxyinosine-5'-Triphosphate + 0.00217906 prot_B0LAA8 + 0.00187743 prot_Q5NC80 => Adenosine Triphosphate + Deoxyinosine-5'-Diphosphate in the cytoplasm. Nucleoside-diphosphate kinase (ATP dIDP) (reversible) (EC 2.7.4.6), encoded by Nme2 and Nme1.
- Adenosine Triphosphate + Deoxyinosine-5'-Diphosphate + 0.00181082 prot_A0A0G2JDJ4 => Adenosine Diphosphate + Deoxyinosine-5'-Triphosphate in the cytoplasm. Nucleoside-diphosphate kinase (ATP dIDP) (EC 2.7.4.6), encoded by Nme6.
- Adenosine Diphosphate + Deoxyinosine-5'-Triphosphate + 0.00181082 prot_A0A0G2JDJ4 => Adenosine Triphosphate + Deoxyinosine-5'-Diphosphate in the cytoplasm. Nucleoside-diphosphate kinase (ATP dIDP) (reversible) (EC 2.7.4.6), encoded by Nme6.
- Adenosine Triphosphate + Deoxyinosine-5'-Diphosphate + 0.00568159 prot_Q05BM9 => Adenosine Diphosphate + Deoxyinosine-5'-Triphosphate in the cytoplasm. Nucleoside-diphosphate kinase (ATP dIDP) (EC 2.7.4.6), encoded by Nme7.
- Adenosine Diphosphate + Deoxyinosine-5'-Triphosphate + 0.00568159 prot_Q05BM9 => Adenosine Triphosphate + Deoxyinosine-5'-Diphosphate in the cytoplasm. Nucleoside-diphosphate kinase (ATP dIDP) (reversible) (EC 2.7.4.6), encoded by Nme7.
- Deoxyinosine-5'-Triphosphate + Water + 0.0135468 prot_Q60I30 => 2-Deoxyinosine 5-Phosphate + Proton + Diphosphate in the cytoplasm. Nucleoside triphosphate pyrophosphorylase (ditp) (EC 3.6.1.-, 3.6.1.66), encoded by Itpa.
- 2-Deoxyinosine 5-Phosphate + Water + 5.34167 prot_Q9JM14 => Deoxyinosine + Orthophosphate in the cytoplasm. 5'-nucleotidase (dIMP), encoded by Nt5c.
- 2-Deoxyinosine 5-Phosphate + Water + 0.938426 prot_Q9ERK6 => Deoxyinosine + Orthophosphate in the cytoplasm. 5'-nucleotidase (dIMP), encoded by Phex.
- Adenosine Triphosphate [nucleus] + Deoxyinosine-5'-Diphosphate [nucleus] + 0.00217906 prot_B0LAA8 [cytoplasm] + 0.00187743 prot_Q5NC80 [cytoplasm] => Adenosine Diphosphate [nucleus] + Deoxyinosine-5'-Triphosphate [nucleus]. Nucleoside-diphosphate kinase (ATP:dIDP), nuclear (EC 2.7.4.6), encoded by Nme2 and Nme1.
- Adenosine Diphosphate [nucleus] + Deoxyinosine-5'-Triphosphate [nucleus] + 0.00217906 prot_B0LAA8 [cytoplasm] + 0.00187743 prot_Q5NC80 [cytoplasm] => Adenosine Triphosphate [nucleus] + Deoxyinosine-5'-Diphosphate [nucleus]. Nucleoside-diphosphate kinase (ATP:dIDP), nuclear (reversible) (EC 2.7.4.6), encoded by Nme2 and Nme1.
- Adenosine Triphosphate [nucleus] + Deoxyinosine-5'-Diphosphate [nucleus] + 0.00217906 prot_B0LAA8 [cytoplasm] + 0.00187743 prot_Q5NC80 [cytoplasm] => Adenosine Diphosphate [nucleus] + Deoxyinosine-5'-Triphosphate [nucleus]. Nucleoside-diphosphate kinase (ATP:dIDP), nuclear (EC 2.7.4.6), encoded by Nme1 and Nme2.
- Adenosine Diphosphate [nucleus] + Deoxyinosine-5'-Triphosphate [nucleus] + 0.00217906 prot_B0LAA8 [cytoplasm] + 0.00187743 prot_Q5NC80 [cytoplasm] => Adenosine Triphosphate [nucleus] + Deoxyinosine-5'-Diphosphate [nucleus]. Nucleoside-diphosphate kinase (ATP:dIDP), nuclear (reversible) (EC 2.7.4.6), encoded by Nme1 and Nme2.
- Adenosine Triphosphate [nucleus] + Deoxythymidine-5'-Diphosphate [nucleus] + 0.00217906 prot_B0LAA8 [cytoplasm] + 0.00187743 prot_Q5NC80 [cytoplasm] => Adenosine Diphosphate [nucleus] + Deoxythymidine-5'-Triphosphate [nucleus]. Nucleoside-diphosphate kinase (ATP:dTDP), nuclear (EC 2.7.4.6), encoded by Nme2 and Nme1.
- Adenosine Diphosphate [nucleus] + Deoxythymidine-5'-Triphosphate [nucleus] + 0.00217906 prot_B0LAA8 [cytoplasm] + 0.00187743 prot_Q5NC80 [cytoplasm] => Adenosine Triphosphate [nucleus] + Deoxythymidine-5'-Diphosphate [nucleus]. Nucleoside-diphosphate kinase (ATP:dTDP), nuclear (reversible) (EC 2.7.4.6), encoded by Nme2 and Nme1.
- Adenosine Triphosphate [nucleus] + Deoxythymidine-5'-Diphosphate [nucleus] + 0.00217906 prot_B0LAA8 [cytoplasm] + 0.00187743 prot_Q5NC80 [cytoplasm] => Adenosine Diphosphate [nucleus] + Deoxythymidine-5'-Triphosphate [nucleus]. Nucleoside-diphosphate kinase (ATP:dTDP), nuclear (EC 2.7.4.6), encoded by Nme1 and Nme2.
- Adenosine Diphosphate [nucleus] + Deoxythymidine-5'-Triphosphate [nucleus] + 0.00217906 prot_B0LAA8 [cytoplasm] + 0.00187743 prot_Q5NC80 [cytoplasm] => Adenosine Triphosphate [nucleus] + Deoxythymidine-5'-Diphosphate [nucleus]. Nucleoside-diphosphate kinase (ATP:dTDP), nuclear (reversible) (EC 2.7.4.6), encoded by Nme1 and Nme2.
- Adenosine Triphosphate [nucleus] + Deoxyuridine-5'-Diphosphate [nucleus] + 0.00217906 prot_B0LAA8 [cytoplasm] + 0.00187743 prot_Q5NC80 [cytoplasm] => Adenosine Diphosphate [nucleus] + Deoxyuridine-5'-Triphosphate [nucleus]. Nucleoside-diphosphate kinase (ATP:dUDP), nuclear (EC 2.7.4.6), encoded by Nme2 and Nme1.
- Adenosine Diphosphate [nucleus] + Deoxyuridine-5'-Triphosphate [nucleus] + 0.00217906 prot_B0LAA8 [cytoplasm] + 0.00187743 prot_Q5NC80 [cytoplasm] => Adenosine Triphosphate [nucleus] + Deoxyuridine-5'-Diphosphate [nucleus]. Nucleoside-diphosphate kinase (ATP:dUDP), nuclear (reversible) (EC 2.7.4.6), encoded by Nme2 and Nme1.
- Adenosine Triphosphate [nucleus] + Deoxyuridine-5'-Diphosphate [nucleus] + 0.00217906 prot_B0LAA8 [cytoplasm] + 0.00187743 prot_Q5NC80 [cytoplasm] => Adenosine Diphosphate [nucleus] + Deoxyuridine-5'-Triphosphate [nucleus]. Nucleoside-diphosphate kinase (ATP:dUDP), nuclear (EC 2.7.4.6), encoded by Nme1 and Nme2.
- Adenosine Diphosphate [nucleus] + Deoxyuridine-5'-Triphosphate [nucleus] + 0.00217906 prot_B0LAA8 [cytoplasm] + 0.00187743 prot_Q5NC80 [cytoplasm] => Adenosine Triphosphate [nucleus] + Deoxyuridine-5'-Diphosphate [nucleus]. Nucleoside-diphosphate kinase (ATP:dUDP), nuclear (reversible) (EC 2.7.4.6), encoded by Nme1 and Nme2.
- Adenosine Triphosphate + Inosine-5'-Diphosphate + 0.00250986 prot_Q9CWA5 => Adenosine Diphosphate + Iinosine-5'-Triphosphate in the cytoplasm. Nucleoside diphosphate kinase  ATPIDP (EC 2.7.4.6), encoded by Nme3.
- Adenosine Diphosphate + Iinosine-5'-Triphosphate + 0.00250986 prot_Q9CWA5 => Adenosine Triphosphate + Inosine-5'-Diphosphate in the cytoplasm. Nucleoside diphosphate kinase  ATPIDP (reversible) (EC 2.7.4.6), encoded by Nme3.
- Adenosine Triphosphate + Inosine-5'-Diphosphate + 0.00217906 prot_B0LAA8 + 0.00187743 prot_Q5NC80 => Adenosine Diphosphate + Iinosine-5'-Triphosphate in the cytoplasm. Nucleoside diphosphate kinase  ATPIDP (EC 2.7.4.6), encoded by Nme2 and Nme1.
- Adenosine Diphosphate + Iinosine-5'-Triphosphate + 0.00217906 prot_B0LAA8 + 0.00187743 prot_Q5NC80 => Adenosine Triphosphate + Inosine-5'-Diphosphate in the cytoplasm. Nucleoside diphosphate kinase  ATPIDP (reversible) (EC 2.7.4.6), encoded by Nme2 and Nme1.
- Adenosine Triphosphate + Inosine-5'-Diphosphate + 22.0664 prot_A0A0G2JDJ4 => Adenosine Diphosphate + Iinosine-5'-Triphosphate in the cytoplasm. Nucleoside diphosphate kinase  ATPIDP (EC 2.7.4.6), encoded by Nme6.
- Adenosine Diphosphate + Iinosine-5'-Triphosphate + 0.00181082 prot_A0A0G2JDJ4 => Adenosine Triphosphate + Inosine-5'-Diphosphate in the cytoplasm. Nucleoside diphosphate kinase  ATPIDP (reversible) (EC 2.7.4.6), encoded by Nme6.
- Adenosine Triphosphate + Inosine-5'-Diphosphate + 4.93835 prot_Q05BM9 => Adenosine Diphosphate + Iinosine-5'-Triphosphate in the cytoplasm. Nucleoside diphosphate kinase  ATPIDP (EC 2.7.4.6), encoded by Nme7.
- Adenosine Diphosphate + Iinosine-5'-Triphosphate + 0.00568159 prot_Q05BM9 => Adenosine Triphosphate + Inosine-5'-Diphosphate in the cytoplasm. Nucleoside diphosphate kinase  ATPIDP (reversible) (EC 2.7.4.6), encoded by Nme7.
- Water + Iinosine-5'-Triphosphate + 0.0135468 prot_Q60I30 => Proton + Inosine-5'-Monophosphate + Diphosphate in the cytoplasm. Nucleoside triphosphate pyrophosphorylase (itp) (EC 3.6.1.-, 3.6.1.8, 3.6.1.9), encoded by Itpa.
- Adenosine Triphosphate [nucleus] + Inosine-5'-Diphosphate [nucleus] + 0.00217906 prot_B0LAA8 [cytoplasm] + 0.00187743 prot_Q5NC80 [cytoplasm] => Adenosine Diphosphate [nucleus] + Iinosine-5'-Triphosphate [nucleus]. Nucleoside-diphosphate kinase (ATP:IDP), nuclear (EC 2.7.4.6), encoded by Nme2 and Nme1.
- Adenosine Diphosphate [nucleus] + Iinosine-5'-Triphosphate [nucleus] + 0.00217906 prot_B0LAA8 [cytoplasm] + 0.00187743 prot_Q5NC80 [cytoplasm] => Adenosine Triphosphate [nucleus] + Inosine-5'-Diphosphate [nucleus]. Nucleoside-diphosphate kinase (ATP:IDP), nuclear (reversible) (EC 2.7.4.6), encoded by Nme2 and Nme1.
- Adenosine Triphosphate [nucleus] + Inosine-5'-Diphosphate [nucleus] + 0.00217906 prot_B0LAA8 [cytoplasm] + 0.00187743 prot_Q5NC80 [cytoplasm] => Adenosine Diphosphate [nucleus] + Iinosine-5'-Triphosphate [nucleus]. Nucleoside-diphosphate kinase (ATP:IDP), nuclear (EC 2.7.4.6), encoded by Nme1 and Nme2.
- Adenosine Diphosphate [nucleus] + Iinosine-5'-Triphosphate [nucleus] + 0.00217906 prot_B0LAA8 [cytoplasm] + 0.00187743 prot_Q5NC80 [cytoplasm] => Adenosine Triphosphate [nucleus] + Inosine-5'-Diphosphate [nucleus]. Nucleoside-diphosphate kinase (ATP:IDP), nuclear (reversible) (EC 2.7.4.6), encoded by Nme1 and Nme2.
- Deoxythymidine-5'-Phosphate [mitochondrion] + Water [mitochondrion] + 5.92639 prot_Q8VCE6 [cytoplasm] => Orthophosphate [mitochondrion] + Thymidine [mitochondrion]. 5'-nucleotidase (dTMP), mitochondrial (EC 3.1.3.35, 3.1.3.5, 3.1.3.89), encoded by Nt5m.
- Adenosine Triphosphate [mitochondrion] + 0.0424108 prot_A0A1D5RLH9 [cytoplasm] + Thymidine [mitochondrion] => Adenosine Diphosphate [mitochondrion] + Deoxythymidine-5'-Phosphate [mitochondrion] + Proton [mitochondrion]. Thymidine kinase (ATP:thymidine) (EC 2.7.1.145, 2.7.1.21), encoded by Tk2.